filtered-Reactions.tbl (DriesClose/Validation-PaRMMoSaHN): stearate biosynthesis IV
Organism: an organism or community that the file does not name
31 reactions and 5 genes.

- (R)-3-Hydroxybutanoyl-[acyl-carrier protein] -> H2O + But-2-enoyl-[acyl-carrier protein] in the cytosol. (3R)-3-Hydroxybutanoyl-[acyl-carrier-protein] hydro-lyase (EC 4.2.1.59, 4.2.1.58, 4.2.1.60, 4.2.1.61), encoded by KDHFCO_02870 or KDHFCO_09235.
- (R)-3-Hydroxyacyl-[acyl-carrier protein] <-> H2O + But-2-enoyl-[acyl-carrier protein] in the cytosol. 3-hydroxyacyl-[acyl-carrier-protein] dehydratase (n-C4:0) (EC 4.2.1.59, 4.2.1.58, 4.2.1.60, 4.2.1.61), encoded by KDHFCO_02870 or KDHFCO_09235.
- D-3-Hydroxyhexanoyl-[acp] <-> H2O + (2E)-Hexenoyl-[acp] in the cytosol. (3R)-3-Hydroxybutanoyl-[acyl-carrier-protein] hydro-lyase (EC 4.2.1.59, 4.2.1.58, 4.2.1.60, 4.2.1.61), encoded by KDHFCO_02870 or KDHFCO_09235 or KDHFCO_09475.
- R-3-hydroxypalmitoyl-acyl-carrierprotein- <-> H2O + (2E)-Hexadecenoyl-[acp] in the cytosol. (3R)-3-Hydroxypalmitoyl-[acyl-carrier-protein] hydro-lyase (EC 4.2.1.59, 4.2.1.58, 4.2.1.60, 4.2.1.61), encoded by KDHFCO_02870 or KDHFCO_09235 or KDHFCO_09475.
- (R)-3-Hydroxydecanoyl-[acyl-carrier protein] <-> H2O + (2E)-Decenoyl-[acp] in the cytosol. (3R)-3-Hydroxybutanoyl-[acyl-carrier-protein] hydro-lyase (EC 4.2.1.59, 4.2.1.58, 4.2.1.60, 4.2.1.61), encoded by KDHFCO_02870 or KDHFCO_09235 or KDHFCO_09475.
- (R)-3-Hydroxyoctanoyl-[acyl-carrier protein] -> H2O + (2E)-Octenoyl-[acp] in the cytosol. (3R)-3-Hydroxybutanoyl-[acyl-carrier-protein] hydro-lyase (EC 4.2.1.59, 4.2.1.58, 4.2.1.60, 4.2.1.61), encoded by KDHFCO_02870 or KDHFCO_09235 or KDHFCO_09475.
- HMA <-> H2O + (2E)-Tetradecenoyl-[acp] in the cytosol. (3R)-3-Hydroxypalmitoyl-[acyl-carrier-protein] hydro-lyase (EC 4.2.1.59, 4.2.1.58, 4.2.1.60, 4.2.1.61), encoded by KDHFCO_02870 or KDHFCO_09235 or KDHFCO_09475.
- H+ + Octanoyl-ACP + Malonyl-acyl-carrierprotein- -> CO2 + 3-oxodecanoyl-acp + ACP in the cytosol. Octanoyl-[acyl-carrier protein]:malonyl-[acyl-carrier-protein] C-acyltransferase (decarboxylating) (EC 2.3.1.180), encoded by KDHFCO_09245 or KDHFCO_09265 or KDHFCO_09475.
- H+ + Myristoyl-ACP + Malonyl-acyl-carrierprotein- -> CO2 + 3-oxohexadecanoyl-acp + ACP in the cytosol. Tetradecanoyl-[acyl-carrier protein]:malonyl-[acyl-carrier-protein] C-acyltransferase (decarboxylating) (EC 2.3.1.180), encoded by KDHFCO_09245 or KDHFCO_09265 or KDHFCO_09475.
- H+ + Dodecanoyl-ACP + Malonyl-acyl-carrierprotein- -> CO2 + 3-oxotetradecanoyl-acp + ACP in the cytosol. dodecanoyl-[acyl-carrier-protein]:malonyl-[acyl-carrier-protein] C-acyltransferase (decarboxylating) (EC 2.3.1.180), encoded by KDHFCO_09245 or KDHFCO_09265 or KDHFCO_09475.
- H+ + Butyryl-ACP + Malonyl-acyl-carrierprotein- -> CO2 + 3-Oxohexanoyl-[acp] + ACP in the cytosol. butyryl-[acyl-carrier protein]:malonyl-[acyl-carrier-protein] C-acyltransferase (decarboxylating) (EC 2.3.1.180), encoded by KDHFCO_09245 or KDHFCO_09265 or KDHFCO_09475.
- H+ + Decanoyl-ACP + Malonyl-acyl-carrierprotein- -> CO2 + 3-oxododecanoyl-acp + ACP in the cytosol. Decanoyl-[acyl-carrier protein]:malonyl-[acyl-carrier-protein] C-acyltransferase (decarboxylating) (EC 2.3.1.180), encoded by KDHFCO_09245 or KDHFCO_09265 or KDHFCO_09475.
- H+ + Hexanoyl-ACP + Malonyl-acyl-carrierprotein- -> CO2 + 3-oxooctanoyl-acp + ACP in the cytosol. hexanoyl-[acyl-carrier protein]:malonyl-[acyl-carrier-protein] C-acyltransferase (decarboxylating) (EC 2.3.1.180), encoded by KDHFCO_09245 or KDHFCO_09265 or KDHFCO_09475.
- R-3-hydroxypalmitoyl-acyl-carrierprotein- <-> H2O + 2-Hexadecenoyl-[acyl-carrier protein] in the cytosol. (3R)-3-Hydroxypalmitoyl-[acyl-carrier protein] hydro-lyase (EC 4.2.1.59, 4.2.1.58, 4.2.1.60, 4.2.1.61), encoded by KDHFCO_02870 or KDHFCO_09235.
- (R)-3-hydroxy-cis-dodec-5-enoyl-[acyl-carrier protein] -> H2O + trans-3-cis-5-dodecenoyl-[acyl-carrier protein] in the cytosol. 3-hydroxyacyl-[acyl-carrier-protein] dehydratase (n-C12:1) (EC 4.2.1.59, 4.2.1.58, 4.2.1.60, 4.2.1.61), encoded by KDHFCO_02870 or KDHFCO_09235.
- (R)-3-hydroxy-cis-myristol-7-eoyl-[acyl-carrier protein] -> H2O + trans-3-cis-7-myristoleoyl-[acyl-carrier protein] in the cytosol. 3-hydroxyacyl-[acyl-carrier-protein] dehydratase (n-C14:1) (EC 4.2.1.59, 4.2.1.58, 4.2.1.60, 4.2.1.61), encoded by KDHFCO_02870 or KDHFCO_09235.
- (R)-3-hydroxy-cis-palm-9-eoyl-[acyl-carrier protein] -> H2O + trans-3-cis-9-palmitoleoyl-[acyl-carrier protein] in the cytosol. 3-hydroxyacyl-[acyl-carrier-protein] dehydratase (n-C16:1) (EC 4.2.1.59, 4.2.1.58, 4.2.1.60, 4.2.1.61), encoded by KDHFCO_02870 or KDHFCO_09235.
- R-3-Hydroxyoctadecanoyl-acyl-carrierprotein- -> H2O + trans-octadec-2-enoyl-[acyl-carrier protein] in the cytosol. 3-hydroxyacyl-[acyl-carrier-protein] dehydratase (n-C18:0) (EC 4.2.1.59, 4.2.1.58, 4.2.1.60, 4.2.1.61), encoded by KDHFCO_02870 or KDHFCO_09235.
- (R)-3-hydroxy-cis-vacc-11-enoyl-[acyl-carrier protein] -> H2O + trans-3-cis-11-vacceoyl-[acyl-carrier protein] in the cytosol. 3-hydroxyacyl-[acyl-carrier-protein] dehydratase (n-C18:1) (EC 4.2.1.59, 4.2.1.58, 4.2.1.60, 4.2.1.61), encoded by KDHFCO_02870 or KDHFCO_09235.
- H+ + Malonyl-acyl-carrierprotein- + cis-dec-3-enoyl-[acyl-carrier protein] -> CO2 + ACP + 3-oxo-cis-dodec-5-enoyl-[acyl-carrier protein] in the cytosol. 3-oxoacyl-[acyl-carrier-protein] synthase (n-C12:1) (EC 2.3.1.179, 2.3.1.41), encoded by KDHFCO_09245.
- H+ + Malonyl-acyl-carrierprotein- + cis-dodec-5-enoyl-[acyl-carrier protein] -> CO2 + ACP + 3-oxo-cis-myristol-7-eoyl-[acyl-carrier protein] in the cytosol. 3-oxoacyl-[acyl-carrier-protein] synthase (n-C14:1) (EC 2.3.1.179, 2.3.1.41), encoded by KDHFCO_09245.
- H+ + Malonyl-acyl-carrierprotein- + Tetradecenoyl-ACP -> CO2 + ACP + 3-oxo-cis-palm-9-eoyl-[acyl-carrier protein] in the cytosol. 3-oxoacyl-[acyl-carrier-protein] synthase (n-C16:1) (EC 2.3.1.179, 2.3.1.41), encoded by KDHFCO_09245.
- H+ + Malonyl-acyl-carrierprotein- + Palmitoyl-ACP -> CO2 + ACP + 3-Oxooctadecanoyl-[acyl-carrier protein] in the cytosol. 3-oxoacyl-[acyl-carrier-protein] synthase (n-C18:0) (EC 2.3.1.179, 2.3.1.41), encoded by KDHFCO_09245.
- H+ + Malonyl-acyl-carrierprotein- + Hexadecenoyl-ACP -> CO2 + ACP + 3-oxo-cis-vacc-11-enoyl-[acyl-carrier protein] in the cytosol. 3-oxoacyl-[acyl-carrier-protein] synthase (n-C18:1) (EC 2.3.1.179, 2.3.1.41), encoded by KDHFCO_09245.
- 12 H+ + 8 NADPH + 4 Malonyl-acyl-carrierprotein- + Iso-C6:0 ACP -> 4 H2O + 4 CO2 + 8 NADP + 4 ACP + Iso-C14:0 ACP in the cytosol. b-ketoacyl synthetase (Iso-C14:0) (EC 2.3.1.179, 2.3.1.41), encoded by KDHFCO_09245.
- 12 H+ + 8 NADPH + 4 Malonyl-acyl-carrierprotein- + Iso-C7:0 ACP -> 4 H2O + 4 CO2 + 8 NADP + 4 ACP + iso-C15:0 ACP in the cytosol. b-ketoacyl synthetase (Iso-C15:0) (EC 2.3.1.179, 2.3.1.41), encoded by KDHFCO_09245.
- 15 H+ + 10 NADPH + 5 Malonyl-acyl-carrierprotein- + Fatty Acid (n-C5:0 ACP) -> 5 H2O + 5 CO2 + 10 NADP + 5 ACP + pentadecanoyl-ACP (n-C15:0ACP) in the cytosol. b-ketoacyl synthetase (C15:0) (EC 2.3.1.179, 2.3.1.41), encoded by KDHFCO_09245.
- 15 H+ + 10 NADPH + 5 Malonyl-acyl-carrierprotein- + Iso-C6:0 ACP -> 5 H2O + 5 CO2 + 10 NADP + 5 ACP + Iso-C16:0 ACP in the cytosol. b-ketoacyl synthetase (Iso-C16:0) (EC 2.3.1.179, 2.3.1.41), encoded by KDHFCO_09245.
- 18 H+ + 12 NADPH + 6 Malonyl-acyl-carrierprotein- + Fatty Acid (n-C5:0 ACP) -> 6 H2O + 6 CO2 + 12 NADP + 6 ACP + heptadecanoyl-ACP (n-C17:0ACP) in the cytosol. b-ketoacyl synthetase (C17:0) (EC 2.3.1.179, 2.3.1.41), encoded by KDHFCO_09245.
- H+ + Malonyl-acyl-carrierprotein- -> CO2 + Acetyl-ACP in the cytosol. MALONYL-ACPDECARBOX-RXN (EC 2.3.1.179, 2.3.1.41), encoded by KDHFCO_09245.
- H+ + Malonyl-acyl-carrierprotein- + Acetyl-ACP -> CO2 + Acetoacetyl-ACP + ACP in the cytosol. Acyl-[acyl-carrier-protein]:malonyl-[acyl-carrier-protein] C-acyltransferase (decarboxylating) (EC 2.3.1.180), encoded by KDHFCO_09245 or KDHFCO_09265 or KDHFCO_09475.